Histidine metabolism in Lactobacillus paracasei CRF28
Subsystem of AGORA2 Lactobacillus paracasei CRF28, a genome-scale metabolic model of Lactobacillus paracasei CRF28, version 2.01. It holds 16 reactions and 20 genes.
Reactions are grouped by the subsystem they have in other AGORA2 strains.

1. ATP phosphoribosyltransferase (ATPPRT), EC 2.4.2.17
   ATP + 5-Phospho-alpha-D-ribose 1-diphosphate → Diphosphate + 1-(5-Phosphoribosyl)-ATP  (cytoplasm)
   Genes: 1051654.3.1358_1.peg or 1051654.3.1359_2.peg
   MetaNetX MNXR68424

2. phosphoribosyl-ATP pyrophosphatase (PRATPP), EC 3.6.1.31
   H2O + 1-(5-Phosphoribosyl)-ATP → H+ + Diphosphate + 1-(5-Phosphoribosyl)-AMP  (cytoplasm)
   Genes: 1051654.3.1351_4.peg
   MetaNetX MNXR4426

3. phosphoribosyl-AMP cyclohydrolase (PRAMPC), EC 3.5.4.19
   H2O + 1-(5-Phosphoribosyl)-AMP → 1-(5-Phosphoribosyl)-5-[(5-phosphoribosylamino)methylideneamino]imidazole-4-carboxamide  (cytoplasm)
   Genes: 1051654.3.1352_5.peg
   MetaNetX MNXR4424

4. 1-(5-phosphoribosyl)-5-[(5-phosphoribosylamino)methylideneamino)imidazole-4-carboxamide isomerase (PRMICI), EC 5.3.1.16
   1-(5-Phosphoribosyl)-5-[(5-phosphoribosylamino)methylideneamino]imidazole-4-carboxamide ⇌ 5-[(5-phospho-1-deoxyribulos-1-ylamino)methylideneamino]-1-(5-phosphoribosyl)imidazole-4-carboxamide  (cytoplasm)
   Genes: 1051654.3.1354_6.peg
   MetaNetX MNXR4439

5. Imidazole-glycerol-3-phosphate synthase (IG3PS), EC 2.4.2.-
   L-glutamine + 5-[(5-phospho-1-deoxyribulos-1-ylamino)methylideneamino]-1-(5-phosphoribosyl)imidazole-4-carboxamide → 5-Amino-1-(5-Phospho-D-ribosyl)imidazole-4-carboxamide + D-erythro-1-(Imidazol-4-yl)glycerol 3-phosphate + L-glutamate + H+  (cytoplasm)
   Genes: 1051654.3.1355_7.peg
   MetaNetX MNXR31741

6. imidazoleglycerol-phosphate dehydratase (IGPDH), EC 4.2.1.19
   D-erythro-1-(Imidazol-4-yl)glycerol 3-phosphate → H2O + 3-(Imidazol-4-yl)-2-oxopropyl phosphate  (cytoplasm)
   Genes: 1051654.3.1356_8.peg
   MetaNetX MNXR3090

7. Histidinol-phosphate aminotransferase (EC 2.6.1.9) (HSTPTr)
   2-Oxoglutarate + L-Histidinol phosphate ⇌ L-glutamate + 3-(Imidazol-4-yl)-2-oxopropyl phosphate  (cytoplasm)
   Genes: 1051654.3.1350_9.peg or 1051654.3.1360_9.peg
   MetaNetX MNXR31722

8. formimidoylglutamase (FGLU), EC 3.5.3.8
   N-Formimidoyl-L-glutamate + H2O + H+ → Formamide + L-glutamate  (cytoplasm)
   Genes: LCACRF28_RS05550
   MetaNetX MNXR33152

9. histidinol-phosphatase (HISTP), EC 3.1.3.15
   H2O + L-Histidinol phosphate → L-Histidinol + phosphate  (cytoplasm)
   Genes: 1051654.3.1121_11.peg or 1051654.3.2968_14.peg
   MetaNetX MNXR2969

10. histidinol dehydrogenase (HISTD), EC 1.1.1.23
   H2O + L-Histidinol + 2 NAD+ → 3 H+ + L-histidine + 2 NADH  (cytoplasm)
   Genes: 1051654.3.1357_15.peg
   MetaNetX MNXR2968

11. L-histidinol:NAD+ oxidoreductase (HISTDOX)
   L-Histidinol + NAD+ ⇌ H+ + L-Histidinal + NADH  (cytoplasm)
   Genes: WP_003584412.1 or LCACRF28_RS07555 or WP_003584412.1 or LCACRF28_RS07555
   MetaNetX MNXR58251

12. L-histidinal:NAD+ oxidoreductase (HISTLOX)
   H2O + L-Histidinal + NAD+ → 2 H+ + L-histidine + NADH  (cytoplasm)
   Genes: LCACRF28_RS07555 or WP_003584412.1 or WP_003584412.1 or LCACRF28_RS07555
   MetaNetX MNXR59227

13. Imidazole Acetaldeyde Dehydrogenase (IMACTD), EC 1.2.1.3
   H2O + imidazole-4-acetaldehyde + NAD+ → 2 H+ + imidazol-4-ylacetate + NADH  (cytoplasm)
   Genes: WP_003585587.1
   Rhea 31062; KEGG R04065; MetaNetX MNXR95745

14. N-Formyl-L-aspartate amidohydrolase (NFASPAH)
   H2O + N-Formyl-L-aspartate ⇌ L-aspartate + Formate  (cytoplasm)
   Genes: LCACRF28_RS00945

15. Nforglu[c] amidohydrolase irreversible (NFORGLUAHi)
   H2O + N-Formyl-L-glutamate → Formate + L-glutamate  (cytoplasm)
   Genes: WP_003584539.1 or LCACRF28_RS07010

16. Urocanase (URCN), EC 4.2.1.49
   H2O + Urocanate → 4-Imidazolone-5-propanoate  (cytoplasm)
   Genes: WP_003586062.1
   KEGG R02914; MetaNetX MNXR105150